Starch and sucrose metabolism in Lactobacillus reuteri (strain JCM 1112)
Subsystem of Path2Models BMID000000141335, a genome-scale metabolic model of Lactobacillus reuteri (strain JCM 1112). It holds 13 reactions and 18 genes.
The model assigns no subsystems; reactions are grouped by the KEGG pathway of their KEGG reaction, so a group may be only a fragment of its pathway. Arrows are two-way because the pipeline did not curate directions.

1. alpha-D-Glucose 6-phosphate ketol-isomerase, EC 5.3.1.9
   beta-D-fructofuranose 6-phosphate(2-) ⇌ alpha-D-glucose 6-phosphate(2-)  (intracellular)
   Genes: LAR_0415 or MetaCyc_GHNR_435_MONOMER
   KEGG R02740

2. alpha-D-Glucose 1-phosphate 1,6-phosphomutase, EC 5.4.2.10, 5.4.2.2, 5.4.2.5, 5.4.2.6, 5.4.2.8
   alpha-D-glucose 6-phosphate(2-) ⇌ alpha-D-glucose 1-phosphate(2-)  (intracellular)
   Genes: LAR_0369 or MetaCyc_GHNR_388_MONOMER
   KEGG R00959

3. UTP:alpha-D-glucose-1-phosphate uridylyltransferase, EC 2.7.7.9
   H(+) + diphosphate(3-) + UDP-D-glucose(2-) ⇌ H(+) + UTP (3-) + alpha-D-glucose 1-phosphate(2-)  (intracellular)
   Genes: LAR_0361 or MetaCyc_GHNR_380_MONOMER
   KEGG R00289

4. sucrose:phosphate alpha-D-glucosyltransferase, EC 2.4.1.7
   sucrose + phosphate ⇌ beta-D-fructofuranose + alpha-D-glucose 1-phosphate(2-)  (intracellular)
   Genes: LAR_1452 or MetaCyc_GHNR_1533_MONOMER
   KEGG R00803, R06034

5. ATP:D-fructose 6-phosphotransferase, EC 2.7.1.1, 2.7.1.4
   H(+) + ADP + beta-D-fructofuranose 6-phosphate(2-) ⇌ beta-D-fructofuranose + ATP  (intracellular)
   Genes: LAR_0854 or LAR_0855 or MetaCyc_GHNR_901_MONOMER or MetaCyc_GHNR_902_MONOMER
   KEGG R00760, R00867

6. sucrose alpha-glucohydrolase, EC 3.2.1.20, 3.2.1.21, 3.2.1.22, 3.2.1.26, 3.2.1.48
   sucrose + H2O ⇌ beta-D-fructofuranose + alpha-D-glucose  (intracellular)
   Genes: LAR_0972
   KEGG R00802, R06088

7. ATP:alpha-D-glucose 6-phosphotransferase, EC 2.7.1.1, 2.7.1.2
   H(+) + alpha-D-glucose 6-phosphate(2-) + ADP ⇌ ATP + alpha-D-glucose  (intracellular)
   Genes: LAR_1139
   KEGG R01786

8. maltose glucohydrolase, EC 3.2.1.20
   maltose + H2O ⇌ 2 alpha-D-glucose  (intracellular)
   Genes: LAR_0972
   KEGG R00028, R06084

9. alpha-D-Glucose 6-phosphate phosphohydrolase, EC 3.1.3.9
   H2O + alpha-D-glucose 6-phosphate(2-) ⇌ phosphate + alpha-D-glucose  (intracellular)
   Genes: LAR_1139
   KEGG R01788

10. Sucrose:1,4-alpha-D-glucan 4-alpha-D-glucosyltransferase, EC 2.4.1.125, 2.4.1.5
   (1,6-alpha-D-glucosyl)n + sucrose ⇌ (1,6-alpha-D-glucosyl)n + beta-D-fructofuranose  (intracellular)
   Genes: LAR_1268
   KEGG R02120, R06066

11. Maltose:phosphate 1-beta-D-glucosyltransferase, EC 2.4.1.8
   maltose + phosphate ⇌ D-glucopyranose + beta-D-glucose 1-phosphate(2-)  (intracellular)
   Genes: LAR_0052
   KEGG R01555, R06040

12. beta-D-Glucose 1-phosphate 1,6-phosphomutase, EC 5.4.2.6
   beta-D-glucose 1-phosphate(2-) ⇌ beta-D-glucose 6-phosphate(2-)  (intracellular)
   Genes: LAR_0053 or MetaCyc_GHNR_55_MONOMER
   KEGG R02728

13. 1,4-alpha-D-Glucan:1,4-alpha-D-glucan 4-alpha-D-glycosyltransferase, EC 2.4.1.25
   maltose ⇌ D-glucopyranose + linear maltodextrin  (intracellular)
   Genes: LAR_0972
   KEGG R05196, R06069